NAD metabolism in Bacillus cereus FRI 35
Subsystem of AGORA2 Bacillus cereus FRI 35, a genome-scale metabolic model of Bacillus cereus FRI 35, version 2.01. It holds 17 reactions and 29 genes.

reaction | equation | compartment | EC | gene rule | PMID
L-aspartate oxidase | L-aspartate + Fumarate => H+ + Iminoaspartate + Succinate | cytosol | 1.4.3.16 | - | -
quinolinate synthase | Dihydroxyacetone phosphate + Iminoaspartate => 2 H2O + phosphate + quinolinate(2-) | cytosol | 4.1.99.- | 1217984.3.2635.peg | -
Nicotinate-Nucleotide Diphosphorylase (Carboxylating) | 2 H+ + 5-Phospho-alpha-D-ribose 1-diphosphate + quinolinate(2-) => CO2 + Nicotinate D-ribonucleotide + Diphosphate | cytosol | 2.4.2.19 | 1217984.3.2634.peg | -
Nicotinate-Nucleotide Adenylyltransferase | ATP + H+ + Nicotinate D-ribonucleotide => Deamino-NAD+ + Diphosphate | cytosol | 2.7.7.1, 2.7.7.18 | 1217984.3.2729_4.peg | -
NAD synthase (nh3) | ATP + Deamino-NAD+ + Ammonium => AMP + H+ + NAD+ + Diphosphate | cytosol | 6.3.1.5, 6.3.5.1 | 1217984.3.4943.peg | -
Nicotinate-nucleotide dimethylbenzimidazole phosphoribosyltransferase | 5,6-Dimethylbenzimidazole + Nicotinate D-ribonucleotide => N1-(5-Phospho-alpha-D-ribosyl)-5,6-dimethylbenzimidazole + H+ + Nicotinate | cytosol | 2.4.2.21 | - | -
NAPRTase | H+ + Nicotinate + 5-Phospho-alpha-D-ribose 1-diphosphate => Nicotinate D-ribonucleotide + Diphosphate | cytosol | 2.4.2.11 | BCK_RS05260 or WP_000222902.1 or WP_000658369.1 or BCK_RS12380 | -
Nicotinate D-Ribonucleotide Phosphohydrolase | H2O + Nicotinate D-ribonucleotide => Nicotinate D-ribonucleoside + phosphate | cytosol | 3.1.3.-, 3.1.3.5 | BCK_RS15350 or BCK_RS19955 | -
nucleotide phosphatase | H+ + Nicotinate + alpha-D-Ribose 1-phosphate <=> Nicotinate D-ribonucleoside + phosphate | cytosol | 2.4.2.1 | (BCK_RS01045 or BCK_RS15420 or BCK_RS11105) or (WP_000110707.1 or WP_001078446.1) | -
Nicotinamide-D-Ribonucleotide Amidohydrolase | H2O + NMN <=> Ammonium + Nicotinate D-ribonucleotide | cytosol | 3.5.1.42 | WP_000768710.1 or WP_000844672.1 or WP_001009748.1 or BCK_RS20240 or BCK_RS21715 or BCK_RS19320 | -
L-aspartate oxidase | L-aspartate + O2 => Hydrogen peroxide + H+ + Iminoaspartate | cytosol | 1.4.3.16 | 1217984.3.2633.peg | -
NAD Kinase | ATP + NAD+ => ADP + H+ + NADP+ | cytosol | 2.7.1.23 | BCK_RS02325 | -
NAD kinase (dTTP) | dTTP + NAD+ => dTDP + H+ + NADP+ | cytosol | 2.7.1.23 | BCK_RS02325 | -
nicotinamide-nucleotide adenylyltransferase | ATP + H+ + NMN => NAD+ + Diphosphate | cytosol | 2.7.7.1, 2.7.7.18 | BCK_RS14480 or BCK_RS14150 | -
NMN phosphatase | ADP + H+ + NMN => ATP + N-Ribosylnicotinamide | cytosol | 3.1.3.2 | BCK_RS16875 or BCK_RS24860 | -
Purine-Nucleoside Phosphorylase | phosphate + N-Ribosylnicotinamide <=> H+ + Nicotinamide + alpha-D-Ribose 1-phosphate | cytosol | 2.4.2.-, 2.4.2.1 | (BCK_RS01045 or BCK_RS15420 or BCK_RS11105) or BCK_RS15420 or (WP_001078446.1 or WP_000110707.1) | -
nicotinamidase | H2O + Nicotinamide => Nicotinate + Ammonium | cytosol | 3.5.1.19 | BCK_RS24145 or BCK_RS08275 | -